Cardiolipin Biosynthesis CL(16:0/21:0/22:0/i-24:0) (SMP0207759)

Organism: Homo sapiens
Category: Metabolite Pathway / Metabolic

Summary
Cardiolipin (CL) is an important component of the inner mitochondrial membrane where it constitutes about 20% of the total lipid composition. It is essential for the optimal function of numerous enzymes that are involved in mitochondrial energy metabolism (Wikipedia). Cardiolipin biosynthesis occurs mainly in the mitochondria, but there also exists an alternative synthesis route for CDP-diacylglycerol that takes place in the endoplasmic reticulum. This second route may supplement this pathway. All membrane-localized enzymes are coloured dark green in the image. First, dihydroxyacetone phosphate (or glycerone phosphate) from glycolysis is used by the cytosolic enzyme glycerol-3-phosphate dehydrogenase [NAD(+)] to synthesize sn-glycerol 3-phosphate. Second, the mitochondrial outer membrane enzyme glycerol-3-phosphate acyltransferase esterifies an acyl-group to the sn-1 position of sn-glycerol 3-phosphate to form 1-acyl-sn-glycerol 3-phosphate (lysophosphatidic acid or LPA). Third, the enzyme 1-acyl-sn-glycerol-3-phosphate acyltransferase converts LPA into phosphatidic acid (PA or 1,2-diacyl-sn-glycerol 3-phosphate) by esterifying an acyl-group to the sn-2 position of the glycerol backbone. PA is then transferred to the inner mitochondrial membrane to continue cardiolipin synthesis. Fourth, magnesium-dependent phosphatidate cytidylyltransferase catalyzes the conversion of PA into CDP-diacylglycerol. Fifth, CDP-diacylglycerol--glycerol-3-phosphate 3-phosphatidyltransferase synthesizes phosphatidylglycerophosphate (PGP). Sixth, phosphatidylglycerophosphatase and protein-tyrosine phosphatase dephosphorylates PGP to form phosphatidylglycerol (PG). Last, cardiolipin synthase catalyzes the synthesis of cardiolipin by transferring a phosphatidyl group from a second CDP-diacylglycerol to PG. It requires a divalent metal cation cofactor.

Reactions among these elements
1. Dihydroxyacetone phosphate + NADH => Glycerol 3-phosphate + NAD; catalyst: Glycerol-3-phosphate dehydrogenase [NAD(+)], cytoplasmic (GPD1)

Proteins
Glycerol-3-phosphate dehydrogenase [NAD(+)], cytoplasmic (GPD1, P21695); 1-Acyl-sn-glycerol-3-phosphate acyltransferase epsilon (AGPAT5, Q9NUQ2); Phosphatidate cytidylyltransferase 2 (CDS2, O95674); CDP-diacylglycerol--glycerol-3-phosphate 3-phosphatidyltransferase, mitochondrial (PGS1, Q32NB8); Phosphatidylglycerophosphatase and protein-tyrosine phosphatase 1 (PTPMT1, Q8WUK0); Glycerol-3-phosphate acyltransferase

Genes in the diagram
GPAM

Metabolites
Coenzyme A; Cytidine monophosphate; Cytidine triphosphate; Dihydroxyacetone phosphate; Glycerol 3-phosphate; Heneicosanoyl-CoA; Hydrogen Ion; LysoPA(16:0/0:0); NAD; NADH; PG(16:0/16:0); Phosphate; Pyrophosphate; Water

References
PMID 16678169, PMID 21173190, PMID 22409430, PMID 18238778, PMID 24549054, PMID 7772607, PMID 14702039, PMID 17974005